One subsystem of Prevotella_corporis_DSM_18810 (opencobra/cobratoolbox), a genome-scale metabolic model of Prevotella corporis DSM 18810 = JCM 8529: 4 reactions and 5 genes.

1. Histidase
   L-histidine => Ammonium + Urocanate  (cytosol)
   Genes: g.207237.CDS.614

2. Urocanase, EC 4.2.1.49
   H2O + Urocanate => 4-Imidazolone-5-propanoate  (cytosol)
   Genes: g.207237.CDS.800 or g.207237.CDS.1043

3. Imidazolonepropionase, EC 3.5.2, 3.5.2.7
   4-Imidazolone-5-propanoate + H2O => N-Formimidoyl-L-glutamate + H+  (cytosol)
   Genes: g.207237.CDS.989

4. formimidoylglutamase, EC 3.5.3.8
   N-Formimidoyl-L-glutamate + H2O + H+ => Formamide + L-glutamate(1-)  (cytosol)
   Genes: g.207237.CDS.1484

Genes: g.207237.CDS.1484, g.207237.CDS.614, g.207237.CDS.989, g.207237.CDS.800, g.207237.CDS.1043

Subsystem: Histidine metabolism